Pathway: Lysine biosynthesis - Prochlorococcus marinus subsp. marinus CCMP1375
KEGG pathway pma00300
Organism: Prochlorococcus marinus subsp. marinus CCMP1375 (Prokaryotes > Bacteria > Cyanobacteriota > Prochlorococcus)
Genes are placed on KEGG's reference pathway by orthology. The organism may not use every step.
Class: Metabolism > Amino acid metabolism

Lysine biosynthesis, DAP aminotransferase pathway, aspartate => lysine (module M00527, complete in this genome):
(1) L-Aspartate => 4-Phospho-L-aspartate. ATP + L-Aspartate <=> ADP + 4-Phospho-L-aspartate (R00480, EC 2.7.2.4). Catalysed by aspartate kinase: lysC (Pro_1808).
(2) 4-Phospho-L-aspartate => L-Aspartate 4-semialdehyde. L-Aspartate 4-semialdehyde + Orthophosphate + NADP+ <=> 4-Phospho-L-aspartate + NADPH + H+ (R02291, EC 1.2.1.11). Catalysed by aspartate-semialdehyde dehydrogenase: asd (Pro_1814).
(3) L-Aspartate 4-semialdehyde => (2S,4S)-4-Hydroxy-2,3,4,5-tetrahydrodipicolinate. L-Aspartate 4-semialdehyde + Pyruvate <=> (2S,4S)-4-Hydroxy-2,3,4,5-tetrahydrodipicolinate + H2O (R10147, EC 4.3.3.7). Catalysed by 4-hydroxy-tetrahydrodipicolinate synthase: dapA (Pro_1813).
(4) (2S,4S)-4-Hydroxy-2,3,4,5-tetrahydrodipicolinate => 2,3,4,5-Tetrahydrodipicolinate. 2,3,4,5-Tetrahydrodipicolinate + NAD+ + H2O <=> (2S,4S)-4-Hydroxy-2,3,4,5-tetrahydrodipicolinate + NADH + H+ (R04198, EC 1.17.1.8). Catalysed by 4-hydroxy-tetrahydrodipicolinate reductase: dapB (Pro_0904). Alternatively: 2,3,4,5-Tetrahydrodipicolinate + NADP+ + H2O <=> (2S,4S)-4-Hydroxy-2,3,4,5-tetrahydrodipicolinate + NADPH + H+ (R04199, EC 1.17.1.8). Catalysed by 4-hydroxy-tetrahydrodipicolinate reductase: dapB.
(5) 2,3,4,5-Tetrahydrodipicolinate <=> LL-2,6-Diaminoheptanedioate. LL-2,6-Diaminoheptanedioate + 2-Oxoglutarate <=> 2,3,4,5-Tetrahydrodipicolinate + L-Glutamate + H2O (R07613, EC 2.6.1.83). Catalysed by LL-diaminopimelate aminotransferase: Pro_1655.
(6) LL-2,6-Diaminoheptanedioate <=> meso-2,6-Diaminoheptanedioate (R02735, EC 5.1.1.7). Catalysed by diaminopimelate epimerase: dapF (Pro_0948).
(7) meso-2,6-Diaminoheptanedioate => L-Lysine. meso-2,6-Diaminoheptanedioate <=> L-Lysine + CO2 (R00451, EC 4.1.1.20). Catalysed by diaminopimelate decarboxylase: lysA (Pro_1105).

Further reactions:
  N-Succinyl-2-L-amino-6-oxoheptanedioate <=> N-Succinyl-LL-2,6-diaminoheptanedioate. N-Succinyl-LL-2,6-diaminoheptanedioate + 2-Oxoglutarate <=> N-Succinyl-2-L-amino-6-oxoheptanedioate + L-Glutamate (R04475, EC 2.6.1.17). Catalysed by acetylornithine/N-succinyldiaminopimelate aminotransferase: argD (Pro_1375).
  meso-2,6-Diaminoheptanedioate => UDP-N-acetylmuramoyl-L-alanyl-gamma-D-glutamyl-meso-2,6-diaminopimelate. ATP + UDP-N-acetylmuramoyl-L-alanyl-D-glutamate + meso-2,6-Diaminoheptanedioate <=> ADP + Orthophosphate + UDP-N-acetylmuramoyl-L-alanyl-gamma-D-glutamyl-meso-2,6-diaminopimelate (R02788, EC 6.3.2.13). Catalysed by UDP-N-acetylmuramoyl-L-alanyl-D-glutamate--2,6-diaminopimelate ligase: murE (Pro_0412).
  UDP-N-acetylmuramoyl-L-alanyl-gamma-D-glutamyl-meso-2,6-diaminopimelate => UDP-N-acetylmuramoyl-L-alanyl-D-glutamyl-6-carboxy-L-lysyl-D-alanyl-D-alanine. ATP + UDP-N-acetylmuramoyl-L-alanyl-gamma-D-glutamyl-meso-2,6-diaminopimelate + D-Alanyl-D-alanine <=> ADP + Orthophosphate + UDP-N-acetylmuramoyl-L-alanyl-D-glutamyl-6-carboxy-L-lysyl-D-alanyl-D-alanine (R04617, EC 6.3.2.10). Catalysed by UDP-N-acetylmuramoyl-tripeptide--D-alanyl-D-alanine ligase: murF (Pro_1051).
  L-Homoserine <=> L-Aspartate 4-semialdehyde. L-Homoserine + NAD+ <=> L-Aspartate 4-semialdehyde + NADH + H+ (R01773, EC 1.1.1.3). Catalysed by homoserine dehydrogenase: thrA (Pro_1150).
  L-Homoserine <=> L-Aspartate 4-semialdehyde. L-Homoserine + NADP+ <=> L-Aspartate 4-semialdehyde + NADPH + H+ (R01775, EC 1.1.1.3). Catalysed by homoserine dehydrogenase: thrA.

Modules complete in this genome:
  Lysine biosynthesis, DAP aminotransferase pathway, aspartate => lysine (M00527)
